Peptide metabolism in Bifidobacterium breve CECT 7263
Subsystem of AGORA2 Bifidobacterium breve CECT 7263, a genome-scale metabolic model of Bifidobacterium breve CECT 7263, version 2.01. It holds 18 reactions and 2 genes.

reaction | equation | compartment | EC | gene rule | PMID
Hydrolysis of L-alanyl-L-aspartate | L-alanyl-L-aspartate + H2O ⇌ L-alanine + L-aspartate | cytosol | 3.4.11.23 | CECT7263_RS04120 or CECT7263_RS02650 | -
Hydrolysis of L-alanyl-L-glutamine | L-alanyl-L-glutamine + H2O ⇌ L-alanine + L-glutamine | cytosol | 3.4.11.23 | CECT7263_RS04120 or CECT7263_RS02650 | -
Hydrolysis of L-alanyl-L-glutamate | L-alanyl-L-glutamate + H2O ⇌ L-alanine + L-glutamate | cytosol | 3.4.11.23 | CECT7263_RS04120 or CECT7263_RS02650 | -
Hydrolysis of L-alanylglycine | L-alanylglycine + H2O ⇌ L-alanine + Glycine | cytosol | 3.4.11.23 | CECT7263_RS04120 or CECT7263_RS02650 | -
Hydrolysis of L-alanyl-L-histidine | L-alanyl-L-histidine + H2O ⇌ L-alanine + L-histidine | cytosol | 3.4.11.23 | CECT7263_RS04120 or CECT7263_RS02650 | -
Hydrolysis of L-alanyl-L-leucine | L-alanyl-L-leucine + H2O ⇌ L-alanine + L-leucine | cytosol | 3.4.11.23 | CECT7263_RS04120 or CECT7263_RS02650 | -
Hydrolysis of L-alanyl-L-threonine | L-alanyl-L-threonine + H2O ⇌ L-alanine + L-threonine | cytosol | 3.4.11.23 | CECT7263_RS04120 or CECT7263_RS02650 | -
Hydrolysis of L-methionyl-L-alanine | H2O + L-methionyl-L-alanine ⇌ L-alanine + L-methionine | cytosol | 3.4.11.23 | CECT7263_RS04120 or CECT7263_RS02650 | -
Hydrolysis of Glycyl-L-methionine | Glycyl-L-methionine + H2O ⇌ Glycine + L-methionine | cytosol | 3.4.11.23 | CECT7263_RS04120 or CECT7263_RS02650 | -
Hydrolysis of Glycyl-L-asparagine | Glycyl-L-asparagine + H2O ⇌ L-asparagine + Glycine | cytosol | 3.4.11.23 | CECT7263_RS04120 or CECT7263_RS02650 | -
Hydrolysis of Glycyl-L-aspartate | Glycyl-L-aspartate + H2O ⇌ L-aspartate + Glycine | cytosol | 3.4.11.23 | CECT7263_RS04120 or CECT7263_RS02650 | -
Hydrolysis of Glycyl-L-glutamine | Glycyl-L-glutamine + H2O ⇌ L-glutamine + Glycine | cytosol | 3.4.11.23 | CECT7263_RS04120 or CECT7263_RS02650 | -
Hydrolysis of Glycyl-L-glutamate | Glycyl-L-glutamate + H2O ⇌ L-glutamate + Glycine | cytosol | 3.4.11.23 | CECT7263_RS04120 or CECT7263_RS02650 | -
Hydrolysis of Glycylleucine | Glycylleucine + H2O ⇌ Glycine + L-leucine | cytosol | 3.4.11.2 | CECT7263_RS04120 or CECT7263_RS02650 | -
Hydrolysis of Glycylphenylalanine | Glycylphenylalanine + H2O ⇌ Glycine + L-phenylalanine | cytosol | 3.4.11.2 | CECT7263_RS04120 or CECT7263_RS02650 | -
Hydrolysis of Prolylglycine | Glycylproline + H2O ⇌ Glycine + L-proline | cytosol | 3.4.13.18 | CECT7263_RS04120 or CECT7263_RS02650 | -
Hydrolysis of Glycyl-L-tyrosine | Glycyl-L-tyrosine + H2O ⇌ Glycine + L-tyrosine | cytosol | 3.4.11.23 | CECT7263_RS04120 or CECT7263_RS02650 | -
Gly-Cys aminopeptidase | Gly-Cys + H2O → L-cysteine + Glycine | cytosol | - | CECT7263_RS04120 or CECT7263_RS02650 | -